EMBL GEMs Clostridioides mangenotii LM2: Membrane Lipid Metabolism
Organism: Clostridioides mangenotii LM2
42 reactions and 16 genes.
The model file names no subsystems; reactions are grouped by the subsystem or pathway that their identifiers have in BiGG, VMH, KEGG or MetaCyc, so a group may be only a fragment of its pathway.

- 3-Oxododecanoyl-CoA + CoA -> Acetyl-CoA + Decanoyl-CoA (n-C10:0CoA) in the cytosol. Acetyl-CoA C-acyltransferase (decanoyl-CoA) (r) (EC 2.3.1.9), encoded by WP_027702128.1.
- 2 Acetyl-CoA <-> Acetoacetyl-CoA + CoA in the cytosol. Acetyl-CoA C-acetyltransferase (EC 2.3.1.9), encoded by WP_027701779.1 or WP_027702128.1.
- Acetoacetyl-CoA + H+ + NADH <-> (S)-3-Hydroxybutanoyl-CoA + NAD+ in the cytosol. 3-hydroxyacyl-CoA dehydrogenase (acetoacetyl-CoA) (EC 1.1.1.35), encoded by WP_027702129.1.
- (S)-3-Hydroxybutanoyl-CoA <-> Crotonoyl-CoA + H2O in the cytosol. 3-hydroxyacyl-CoA dehydratase (3-hydroxybutanoyl-CoA) (EC 4.2.1.55), encoded by WP_027702130.1.
- Butanoyl-CoA + FAD <-> Crotonoyl-CoA + FADH2 in the cytosol. Acyl-CoA dehydrogenase (butanoyl-CoA) (EC 1.3.99.3), encoded by WP_027701648.1 or WP_038298998.1.
- Acetyl-CoA + Butanoyl-CoA <-> 3-Oxohexanoyl-CoA + CoA in the cytosol. Acetyl-CoA C-acyltransferase (butanoyl-CoA) (r) (EC 2.3.1.9), encoded by WP_027701779.1 or WP_027702128.1.
- 3-Oxohexanoyl-CoA + H+ + NADH <-> (S)-3-Hydroxyhexanoyl-CoA + NAD+ in the cytosol. 3-hydroxyacyl-CoA dehydrogenase (3-oxohexanoyl-CoA) (EC 1.1.1.35), encoded by WP_027702129.1.
- (S)-3-Hydroxyhexanoyl-CoA <-> H2O + Trans-Hex-2-enoyl-CoA in the cytosol. 3-hydroxyacyl-CoA dehydratase (3-hydroxyhexanoyl-CoA) (EC 4.2.1.74), encoded by WP_027702130.1.
- FAD + Hexanoyl-CoA (n-C6:0CoA) <-> FADH2 + Trans-Hex-2-enoyl-CoA in the cytosol. Acyl-CoA dehydrogenase (hexanoyl-CoA) (EC 1.3.99.3), encoded by WP_027701648.1 or WP_038298998.1.
- Acetyl-CoA + Hexanoyl-CoA (n-C6:0CoA) <-> 3-Oxooctanoyl-CoA + CoA in the cytosol. Acetyl-CoA C-acyltransferase (hexanoyl-CoA) (r) (EC 2.3.1.9), encoded by WP_027702128.1.
- 3-Oxooctanoyl-CoA + H+ + NADH <-> (S)-3-Hydroxyoctanoyl-CoA + NAD+ in the cytosol. 3-hydroxyacyl-CoA dehydrogenase (3-oxooctanoyl-CoA) (EC 1.1.1.35), encoded by WP_027702129.1.
- (S)-3-Hydroxyoctanoyl-CoA <-> H2O + Trans-Oct-2-enoyl-CoA in the cytosol. 3-hydroxyacyl-CoA dehydratase (3-hydroxyoctanoyl-CoA) (EC 4.2.1.74), encoded by WP_027702130.1.
- FAD + Octanoyl-CoA (n-C8:0CoA) <-> FADH2 + Trans-Oct-2-enoyl-CoA in the cytosol. Acyl-CoA dehydrogenase (octanoyl-CoA) (EC 1.3.99.3), encoded by WP_038298998.1.
- Acetyl-CoA + Octanoyl-CoA (n-C8:0CoA) <-> 3-Oxodecanoyl-CoA + CoA in the cytosol. Acetyl-CoA C-acyltransferase (octanoyl-CoA) (r) (EC 2.3.1.9), encoded by WP_027702128.1.
- 3-Oxodecanoyl-CoA + H+ + NADH <-> (S)-3-Hydroxydecanoyl-CoA + NAD+ in the cytosol. 3-hydroxyacyl-CoA dehydrogenase (3-oxodecanoyl-CoA) (EC 1.1.1.35), encoded by WP_027702129.1.
- (S)-3-Hydroxydecanoyl-CoA <-> Trans-Dec-2-enoyl-CoA + H2O in the cytosol. 3-hydroxyacyl-CoA dehydratase (3-hydroxydecanoyl-CoA) (EC 4.2.1.74), encoded by WP_027702130.1.
- Decanoyl-CoA (n-C10:0CoA) + FAD <-> Trans-Dec-2-enoyl-CoA + FADH2 in the cytosol. Acyl-CoA dehydrogenase (decanoyl-CoA) (EC 1.3.99.3), encoded by WP_038298998.1.
- Acetyl-CoA + Dodecanoyl-CoA (n-C12:0CoA) <-> 3-Oxotetradecanoyl-CoA + CoA in the cytosol. Acetyl-CoA C-acyltransferase (dodecanoyl-CoA) (r) (EC 2.3.1.9), encoded by WP_027702128.1.
- 3-Oxotetradecanoyl-CoA + H+ + NADH <-> (S)-3-Hydroxytetradecanoyl-CoA + NAD+ in the cytosol. 3-hydroxyacyl-CoA dehydrogenase (3-oxotetradecanoyl-CoA) (EC 1.1.1.35), encoded by WP_027702129.1.
- (S)-3-Hydroxytetradecanoyl-CoA <-> H2O + Trans-Tetradec-2-enoyl-CoA in the cytosol. 3-hydroxyacyl-CoA dehydratase (3-hydroxytetradecanoyl-CoA) (EC 4.2.1.74), encoded by WP_027702130.1.
- FAD + Tetradecanoyl-CoA (n-C14:0CoA) <-> FADH2 + Trans-Tetradec-2-enoyl-CoA in the cytosol. Acyl-CoA dehydrogenase (tetradecanoyl-CoA) (EC 1.3.99.3), encoded by WP_038298998.1.
- Tetradecenoyl-CoA (n-C14:1CoA) <-> Trans-Tetradec-2-enoyl-CoA in the cytosol. 3-cis-2-trans-enoyl-CoA isomerase (EC 5.3.3.8), encoded by WP_027702130.1.
- Acetyl-CoA + Tetradecanoyl-CoA (n-C14:0CoA) <-> 3-Oxohexadecanoyl-CoA + CoA in the cytosol. Acetyl-CoA C-acyltransferase (tetradecanoyl-CoA) (r) (EC 2.3.1.9), encoded by WP_027702128.1.
- 3-Oxohexadecanoyl-CoA + H+ + NADH <-> (S)-3-Hydroxyhexadecanoyl-CoA + NAD+ in the cytosol. 3-hydroxyacyl-CoA dehydrogenase (3-oxohexadecanoyl-CoA) (EC 1.1.1.35), encoded by WP_027702129.1.
- (S)-3-Hydroxyhexadecanoyl-CoA <-> H2O + Trans-Hexadec-2-enoyl-CoA in the cytosol. 3-hydroxyacyl-CoA dehydratase (3-hydroxyhexadecanoyl-CoA) (EC 4.2.1.74), encoded by WP_027702130.1.
- FAD + Palmitoyl-CoA (n-C16:0CoA) <-> FADH2 + Trans-Hexadec-2-enoyl-CoA in the cytosol. Acyl-CoA dehydrogenase (hexadecanoyl-CoA) (EC 1.3.99.3), encoded by WP_038298998.1.
- Hexadecenoyl-CoA (n-C16:1CoA) <-> Trans-Hexadec-2-enoyl-CoA in the cytosol. 3-cis-2-trans-enoyl-CoA isomerase (EC 5.3.3.8), encoded by WP_027702130.1.
- 3-Oxooctadecanoyl-CoA + CoA <-> Acetyl-CoA + Palmitoyl-CoA (n-C16:0CoA) in the cytosol. Acetyl-CoA acyltransferase (hexadecanoyl-CoA), (r), encoded by WP_027702128.1.
- Acetyl-CoA + ATP + Bicarbonate -> ADP + H+ + Malonyl-CoA + Phosphate in the cytosol. Acetyl-CoA carboxylase (EC 6.4.1.2), encoded by WP_027702036.1 and WP_027702038.1 and WP_027702039.1 and WP_038299051.1.
- Acyl carrier protein + Malonyl-CoA <-> CoA + Malonyl-[acyl-carrier protein] in the cytosol. Malonyl-CoA-ACP transacylase (EC 2.3.1.86), encoded by WP_027701568.1 and WP_027702531.1.
- Acetyl-ACP + H+ + Malonyl-[acyl-carrier protein] -> Acyl carrier protein + Acetoacetyl-ACP + CO2 in the cytosol. Beta-ketoacyl-ACP synthase (EC 2.3.1.86), encoded by WP_027701566.1 or WP_027701571.1 or (WP_027701566.1 and WP_027701571.1).
- Acyl carrier protein + Acetyl-CoA <-> Acetyl-ACP + CoA in the cytosol. Acetyl-CoA ACP transacylase (EC 2.3.1.86), encoded by WP_027701566.1 or WP_027701571.1 or (WP_027701566.1 and WP_027702531.1).
- Acetyl-CoA + H+ + Malonyl-[acyl-carrier protein] -> Acetoacetyl-ACP + CO2 + CoA in the cytosol. Beta-ketoacyl-ACP synthase (2) (EC 2.3.1.180), encoded by WP_027701566.1 or WP_027701571.1 or (WP_027701566.1 and WP_027701571.1).
- Dodecanoyl-ACP (n-C12:0ACP) + 2 H+ + Malonyl-[acyl-carrier protein] + NADPH -> (R)-3-Hydroxytetradecanoyl-[acyl-carrier protein] + Acyl carrier protein + CO2 + NADP+ in the cytosol. 3-hydroxy-myristoyl-ACP synthesis, encoded by (WP_027701566.1 and WP_027701569.1 and WP_027701571.1) or (WP_027701566.1 and WP_027701571.1 and WP_027701795.1).
- H+ + Malonyl-[acyl-carrier protein] -> Acetyl-ACP + CO2 in the cytosol. Malonyl-ACP decarboxylase (EC 4.1.1.87), encoded by WP_027701566.1 or WP_027701571.1.
- Dodecanoyl-CoA (n-C12:0CoA) + FAD -> Trans-Dodec-2-enoyl-CoA + FADH2 in the cytosol. Acyl-CoA dehydrogenase (dodecanoyl-CoA) (EC 1.3.99.3), encoded by WP_038298998.1.
- (S)-3-Hydroxydodecanoyl-CoA <-> Trans-Dodec-2-enoyl-CoA + H2O in the cytosol. 3-hydroxyacyl-CoA dehydratase (3-hydroxydodecanoyl-CoA) (EC 4.2.1.74), encoded by WP_027702130.1.
- FAD + Stearoyl-CoA (n-C18:0CoA) <-> FADH2 + Trans-Octadec-2-enoyl-CoA in the cytosol. Acyl-CoA dehydrogenase (octadecanoyl-CoA), encoded by WP_038298998.1.
- Octadecenoyl-CoA (n-C18:1CoA) <-> Trans-Octadec-2-enoyl-CoA in the cytosol. 3-cis-2-trans-enoyl-CoA isomerase (EC 5.3.3.8), encoded by WP_027702130.1.
- (S)-3-Hydroxyoctadecanoyl-CoA <-> H2O + Trans-Octadec-2-enoyl-CoA in the cytosol. 3-hydroxyacyl-CoA dehydratase (3-hydroxyoctadecanoyl-CoA) (EC 4.2.1.134), encoded by WP_027702130.1.
- 3-Oxododecanoyl-CoA + H+ + NADH <-> (S)-3-Hydroxydodecanoyl-CoA + NAD+ in the cytosol. 3-hydroxyacyl-CoA dehydrogenase (3-oxododecanoyl-CoA) (EC 1.1.1.35), encoded by WP_027702129.1.
- 3-Oxooctadecanoyl-CoA + H+ + NADH <-> (S)-3-Hydroxyoctadecanoyl-CoA + NAD+ in the cytosol. 3-hydroxyacyl-CoA dehydrogenase (3-oxooctadecanoyl-CoA), peroxisomal (EC 1.1.1.35), encoded by WP_027702129.1.